A KEGG organism pathway
Organism: Blattabacterium sp. (Nauphoeta cinerea) (Prokaryotes > Bacteria > Bacteroidota > Blattabacterium)
Projected from a reference pathway through KEGG orthologs, so not all of it need apply to this organism.

[Reaction sequence 1]
(1) 3-Methyl-2-oxobutanoic acid + Acetyl-CoA => alpha-Isopropylmalate. alpha-Isopropylmalate + CoA <=> Acetyl-CoA + 3-Methyl-2-oxobutanoic acid + H2O (R01213, EC 2.3.3.13). Catalysed by 2-isopropylmalate synthase: K645_336.
(2) alpha-Isopropylmalate <=> (2R,3S)-3-Isopropylmalate. alpha-Isopropylmalate <=> 2-Isopropylmaleate + H2O (R03968, EC 4.2.1.33). Catalysed by 3-isopropylmalate/(R)-2-methylmalate dehydratase large subunit: K645_341; 3-isopropylmalate/(R)-2-methylmalate dehydratase small subunit: K645_346. Then: (2R,3S)-3-Isopropylmalate <=> 2-Isopropylmaleate + H2O (R04001, EC 4.2.1.33). Catalysed by 3-isopropylmalate/(R)-2-methylmalate dehydratase large subunit: K645_341; 3-isopropylmalate/(R)-2-methylmalate dehydratase small subunit: K645_346.
(3) (2R,3S)-3-Isopropylmalate => 4-Methyl-2-oxopentanoate. (2R,3S)-3-Isopropylmalate + NAD+ <=> (2S)-2-Isopropyl-3-oxosuccinate + NADH + H+ (R04426, EC 1.1.1.85). Catalysed by 3-isopropylmalate dehydrogenase: K645_351. Then: 4-Methyl-2-oxopentanoate + CO2 <=> (2S)-2-Isopropyl-3-oxosuccinate (R01652). Non-enzymatic.

[Reaction sequence 2]
(1) Pyruvate => (S)-2-Acetolactate. (S)-2-Acetolactate + CO2 <=> 2 Pyruvate (R00226, EC 2.2.1.6). Catalysed by acetolactate synthase I/II/III large subunit: K645_2616.
(2) (S)-2-Acetolactate <=> 3-Hydroxy-3-methyl-2-oxobutanoic acid (R05071, EC 1.1.1.86). Catalysed by ketol-acid reductoisomerase: K645_2606.
(3) 3-Hydroxy-3-methyl-2-oxobutanoic acid <=> (R)-2,3-Dihydroxy-3-methylbutanoate. (R)-2,3-Dihydroxy-3-methylbutanoate + NADP+ <=> 3-Hydroxy-3-methyl-2-oxobutanoic acid + NADPH + H+ (R04440, EC 1.1.1.86). Catalysed by ketol-acid reductoisomerase: K645_2606.
  Alternative to steps 2-3: (S)-2-Acetolactate => (R)-2,3-Dihydroxy-3-methylbutanoate. (R)-2,3-Dihydroxy-3-methylbutanoate + NADP+ <=> (S)-2-Acetolactate + NADPH + H+ (R04439, EC 1.1.1.86). Catalysed by ketol-acid reductoisomerase: K645_2606.
(4) (R)-2,3-Dihydroxy-3-methylbutanoate => 3-Methyl-2-oxobutanoic acid. (R)-2,3-Dihydroxy-3-methylbutanoate <=> 3-Methyl-2-oxobutanoic acid + H2O (R04441, EC 4.2.1.9). Catalysed by dihydroxy-acid dehydratase: K645_2621.
(5) 3-Methyl-2-oxobutanoic acid => L-Valine. L-Valine + 2-Oxoglutarate <=> 3-Methyl-2-oxobutanoic acid + L-Glutamate (R01214, EC 2.6.1.42). Catalysed by branched-chain amino acid aminotransferase: K645_2136.
(6) New starting compound: 2-Oxobutanoate => (S)-2-Aceto-2-hydroxybutanoate. Pyruvate + 2-Oxobutanoate <=> (S)-2-Aceto-2-hydroxybutanoate + CO2 (R08648, EC 2.2.1.6). Catalysed by acetolactate synthase I/II/III large subunit: K645_2616.
(7) (S)-2-Aceto-2-hydroxybutanoate <=> (R)-3-Hydroxy-3-methyl-2-oxopentanoate (R05069, EC 1.1.1.86). Catalysed by ketol-acid reductoisomerase: K645_2606.
(8) (R)-3-Hydroxy-3-methyl-2-oxopentanoate <=> (R)-2,3-Dihydroxy-3-methylpentanoate. (R)-2,3-Dihydroxy-3-methylpentanoate + NADP+ <=> (R)-3-Hydroxy-3-methyl-2-oxopentanoate + NADPH + H+ (R05068, EC 1.1.1.86). Catalysed by ketol-acid reductoisomerase: K645_2606.
(9) (R)-2,3-Dihydroxy-3-methylpentanoate => (S)-3-Methyl-2-oxopentanoic acid. (R)-2,3-Dihydroxy-3-methylpentanoate <=> (S)-3-Methyl-2-oxopentanoic acid + H2O (R05070, EC 4.2.1.9). Catalysed by dihydroxy-acid dehydratase: K645_2621.
(10) (S)-3-Methyl-2-oxopentanoic acid => L-Isoleucine. L-Isoleucine + 2-Oxoglutarate <=> (S)-3-Methyl-2-oxopentanoic acid + L-Glutamate (R02199, EC 2.6.1.42). Catalysed by branched-chain amino acid aminotransferase: K645_2136.

[Reaction sequence 3 (genes listed for only part of it)]
(1) Pyruvate => (R)-2-Methylmalate. Reaction R07399. No gene is listed for this step.
(2) (R)-2-Methylmalate => 2-Methylmaleate. (R)-2-Methylmalate <=> 2-Methylmaleate + H2O (R03896, EC 4.2.1.35). Catalysed by 3-isopropylmalate/(R)-2-methylmalate dehydratase large subunit: K645_341; 3-isopropylmalate/(R)-2-methylmalate dehydratase small subunit: K645_346.
(3) 2-Methylmaleate => D-erythro-3-Methylmalate. 2-Methylmaleate + H2O <=> D-erythro-3-Methylmalate (R03898, EC 4.2.1.35). Catalysed by 3-isopropylmalate/(R)-2-methylmalate dehydratase large subunit: K645_341; 3-isopropylmalate/(R)-2-methylmalate dehydratase small subunit: K645_346.
(4) D-erythro-3-Methylmalate => 2-Oxobutanoate. 2-Oxobutanoate + CO2 + NADH + H+ <=> D-erythro-3-Methylmalate + NAD+ (R00994, EC 1.1.1.85). Catalysed by 3-isopropylmalate dehydrogenase: K645_351.

[Further reactions]
  L-Threonine => 2-Oxobutanoate. L-Threonine <=> 2-Oxobutanoate + Ammonia (R00996, EC 4.3.1.19). Catalysed by threonine dehydratase: K645_2601.
  L-Leucine <=> 4-Methyl-2-oxopentanoate. L-Leucine + 2-Oxoglutarate <=> 4-Methyl-2-oxopentanoate + L-Glutamate (R01090, EC 2.6.1.42). Catalysed by branched-chain amino acid aminotransferase: K645_2136.

This pathway is Valine, leucine and isoleucine biosynthesis - Blattabacterium sp. (Nauphoeta cinerea).
KEGG pathway blu00290
Class: Metabolism > Amino acid metabolism

[Modules complete in this genome]
  Leucine biosynthesis, 2-oxoisovalerate => 2-oxoisocaproate (M00432)
